A KEGG organism pathway
Organism: Atta cephalotes (leaf cutting ant) (Eukaryotes > Animals > Insects > Hymenoptera)
Genes are placed on KEGG's reference pathway by orthology. The organism may not use every step.

## Reaction sequence 1
Step 1: IMP => N6-(1,2-Dicarboxyethyl)-AMP. GTP + IMP + L-Aspartate <=> GDP + Orthophosphate + N6-(1,2-Dicarboxyethyl)-AMP (R01135, EC 6.3.4.4). Catalysed by adenylosuccinate synthase: Adss (105617562).
Step 2: N6-(1,2-Dicarboxyethyl)-AMP => AMP. N6-(1,2-Dicarboxyethyl)-AMP <=> Fumarate + AMP (R01083, EC 4.3.2.2). Catalysed by adenylosuccinate lyase: Adsl (105621599).
Step 3: AMP => ADP. ATP + AMP <=> 2 ADP (R00127, EC 2.7.4.3). Catalysed by adenylate kinase: Ak2 (105622421), Ak1 (105624251), 105625451; adenylate kinase: Ak6 (105622658), 105623081, 105623212; adenylate/nucleoside-diphosphate kinase: 105619397. Alternatively: Nucleoside triphosphate + AMP <=> NDP + ADP (R00333, EC 2.7.4.10). Catalysed by nucleoside-triphosphate--adenylate kinase: Ak3 (105623641).
Step 4: ADP => ATP. ATP + NDP <=> ADP + Nucleoside triphosphate (R00331, EC 2.7.4.6). Catalysed by nucleoside-diphosphate kinase: nmdyn-D7 (105619530), nmdyn-D6 (105619743), awd (105621419); adenylate/nucleoside-diphosphate kinase: 105619397.

## Reaction sequence 2
Step 1: UMP <=> UDP. ATP + UMP <=> ADP + UDP (R00158, EC 2.7.4.14). Catalysed by UMP-CMP kinase: Dak1 (105625701).
Step 2: UDP <=> UTP. ATP + UDP <=> ADP + UTP (R00156, EC 2.7.4.6). Catalysed by nucleoside-diphosphate kinase: nmdyn-D7, nmdyn-D6, awd; adenylate/nucleoside-diphosphate kinase: 105619397.
Step 3: UTP => CTP. ATP + UTP + Ammonia <=> ADP + Orthophosphate + CTP (R00571, EC 6.3.4.2). Catalysed by CTP synthase: Ctps (105619555). Alternatively: ATP + UTP + L-Glutamine + H2O <=> ADP + Orthophosphate + CTP + L-Glutamate (R00573, EC 6.3.4.2). Catalysed by CTP synthase: Ctps.
Step 4: CTP <=> CDP. ATP + CDP <=> ADP + CTP (R00570, EC 2.7.4.6). Catalysed by nucleoside-diphosphate kinase: nmdyn-D7, nmdyn-D6, awd; adenylate/nucleoside-diphosphate kinase: 105619397.

## Reaction sequence 3
Step 1: Tetrahydrofolate => 5,10-Methylenetetrahydrofolate. 5,10-Methylenetetrahydrofolate + Glycine + H2O <=> Tetrahydrofolate + L-Serine (R00945, EC 2.1.2.1). Catalysed by glycine hydroxymethyltransferase: Shmt (105627449).
Step 2: 5,10-Methylenetetrahydrofolate <=> 5,10-Methenyltetrahydrofolate. 5,10-Methylenetetrahydrofolate + NADP+ <=> 5,10-Methenyltetrahydrofolate + NADPH (R01220, EC 1.5.1.5). Catalysed by methylenetetrahydrofolate dehydrogenase (NADP+) / methenyltetrahydrofolate cyclohydrolase / formyltetrahydrofolate synthetase: pug (105622571). Alternatively: 5,10-Methylenetetrahydrofolate + NAD+ <=> 5,10-Methenyltetrahydrofolate + NADH (R01218, EC 1.5.1.15). Catalysed by methylenetetrahydrofolate dehydrogenase(NAD+) / 5,10-methenyltetrahydrofolate cyclohydrolase: Nmdmc (105625905).
Step 3: 5,10-Methenyltetrahydrofolate <=> 10-Formyltetrahydrofolate. 5,10-Methenyltetrahydrofolate + H2O <=> 10-Formyltetrahydrofolate + H+ (R01655, EC 3.5.4.9). Catalysed by methylenetetrahydrofolate dehydrogenase (NADP+) / methenyltetrahydrofolate cyclohydrolase / formyltetrahydrofolate synthetase: pug; methylenetetrahydrofolate dehydrogenase(NAD+) / 5,10-methenyltetrahydrofolate cyclohydrolase: Nmdmc.
Step 4: 10-Formyltetrahydrofolate => Tetrahydrofolate. Tetrahydrofolate + Formate + ATP <=> ADP + Orthophosphate + 10-Formyltetrahydrofolate (R00943, EC 6.3.4.3). Catalysed by methylenetetrahydrofolate dehydrogenase (NADP+) / methenyltetrahydrofolate cyclohydrolase / formyltetrahydrofolate synthetase: pug.

## Reaction sequence 4
Step 1: Pantothenate => D-4'-Phosphopantothenate. ATP + Pantothenate <=> ADP + D-4'-Phosphopantothenate (R03018, EC 2.7.1.33). Catalysed by type II pantothenate kinase: fbl (105624789).
Step 2: D-4'-Phosphopantothenate => (R)-4'-Phosphopantothenoyl-L-cysteine. ATP + D-4'-Phosphopantothenate + L-Cysteine <=> AMP + Diphosphate + (R)-4'-Phosphopantothenoyl-L-cysteine (R04230, EC 6.3.2.51). Catalysed by phosphopantothenate---cysteine ligase (ATP): Ppcs (105623733).
Step 3: (R)-4'-Phosphopantothenoyl-L-cysteine => Pantetheine 4'-phosphate. (R)-4'-Phosphopantothenoyl-L-cysteine <=> Pantetheine 4'-phosphate + CO2 (R03269, EC 4.1.1.36). Catalysed by phosphopantothenoylcysteine decarboxylase: Ppcdc (105619126).
Step 4: Pantetheine 4'-phosphate => Dephospho-CoA. ATP + Pantetheine 4'-phosphate <=> Diphosphate + Dephospho-CoA (R03035, EC 2.7.7.3). Catalysed by phosphopantetheine adenylyltransferase / dephospho-CoA kinase: Ppat-Dpck (105622466).
Step 5: Dephospho-CoA => CoA. ATP + Dephospho-CoA <=> ADP + CoA (R00130, EC 2.7.1.24). Catalysed by phosphopantetheine adenylyltransferase / dephospho-CoA kinase: Ppat-Dpck.

## Reaction sequence 5
Step 1: GTP => (8S)-3',8-Cyclo-7,8-dihydroguanosine 5'-triphosphate. GTP + S-Adenosyl-L-methionine + Reduced acceptor <=> (8S)-3',8-Cyclo-7,8-dihydroguanosine 5'-triphosphate + 5'-Deoxyadenosine + L-Methionine + Acceptor (R09394, EC 4.1.99.22). Catalysed by GTP 3',8-cyclase / cyclic pyranopterin monophosphate synthase: Mocs1 (105617035).
Step 2: (8S)-3',8-Cyclo-7,8-dihydroguanosine 5'-triphosphate => Precursor Z. (8S)-3',8-Cyclo-7,8-dihydroguanosine 5'-triphosphate + H2O <=> Precursor Z + Diphosphate (R11372, EC 4.6.1.17). Catalysed by GTP 3',8-cyclase / cyclic pyranopterin monophosphate synthase: Mocs1.
Step 3: Precursor Z => Molybdopterin. Precursor Z + 2 Thiocarboxy-[sulfur-carrier protein] <=> Molybdopterin + 2 Sulfur-carrier protein (R09395, EC 2.8.1.12). Catalysed by molybdopterin synthase catalytic subunit: Mocs2B (105617666).
Step 4: Molybdopterin => Adenylated molybdopterin. ATP + Molybdopterin <=> Diphosphate + Adenylated molybdopterin (R09726, EC 2.7.7.75). Catalysed by gephyrin: 105618243, 105618410, 105618411, 105619130, cin (105619632).
Step 5: Adenylated molybdopterin => Molybdoenzyme molybdenum cofactor. Adenylated molybdopterin + Molybdate <=> Molybdoenzyme molybdenum cofactor + AMP + H2O (R09735, EC 2.10.1.1). Catalysed by gephyrin: 105618243, 105618410, 105618411, 105619130, cin.

## Reaction sequence 6
Step 1: Octanoyl-[acp] => [Glycine cleavage system H]-N6-octanoyl-L-lysine. Octanoyl-[acp] + Glycine cleavage system H <=> [Glycine cleavage system H]-N6-octanoyl-L-lysine + Acyl-carrier protein (R12428, EC 2.3.1.181). Catalysed by lipoyl(octanoyl) transferase 2: Lipt2 (105625679).
Step 2: [Glycine cleavage system H]-N6-octanoyl-L-lysine => Dihydrolipoylprotein. [Glycine cleavage system H]-N6-octanoyl-L-lysine + [Fe-S] cluster scaffold protein carrying a [4Fe-4S]2+ cluster + 2 S-Adenosyl-L-methionine + 2 Reduced [2Fe-2S] ferredoxin + 8 H+ <=> Dihydrolipoylprotein + [Fe-S] cluster scaffold protein + 2 Hydrogen sulfide + 4 Fe2+ + 2 L-Methionine + 2 5'-Deoxyadenosine + 2 Oxidized [2Fe-2S] ferredoxin (R12424, EC 2.8.1.8). Catalysed by lipoyl synthase: Las (105625051).
Step 3: Dihydrolipoylprotein => Enzyme N6-(dihydrolipoyl)lysine. Dihydrolipoylprotein + Lipoyl-carrier protein E2 <=> Glycine cleavage system H + Enzyme N6-(dihydrolipoyl)lysine (R12432, EC 2.3.1.204). Catalysed by lipoyltransferase 1: Lipt1 (105627840).

## Reaction sequence 7
Step 1: L-Glutamate => gamma-L-Glutamyl-L-cysteine. ATP + L-Glutamate + L-Cysteine <=> ADP + Orthophosphate + gamma-L-Glutamyl-L-cysteine (R00894, EC 6.3.2.2). Catalysed by glutamate---cysteine ligase catalytic subunit: Gclc (105622246); glutamate---cysteine ligase regulatory subunit: Gclm (105617259).
Step 2: gamma-L-Glutamyl-L-cysteine => Glutathione. ATP + gamma-L-Glutamyl-L-cysteine + Glycine <=> ADP + Orthophosphate + Glutathione (R00497, EC 6.3.2.3). Catalysed by glutathione synthase: 105622962, 105625578.

## Reaction sequence 8 (genes listed for only part of it)
Step 1: L-Glutamate => L-Glutamyl-tRNA(Glu). tRNA(Glu) + L-Glutamate + ATP <=> L-Glutamyl-tRNA(Glu) + Diphosphate + AMP (R05578, EC 6.1.1.17). Catalysed by glutamyl-tRNA synthetase: GluRS-m (105621173); bifunctional glutamyl/prolyl-tRNA synthetase: GluProRS (105617677).
Step 2: L-Glutamyl-tRNA(Glu) => (S)-4-Amino-5-oxopentanoate. Reaction R04109. No gene is listed for this step.
Step 3: (S)-4-Amino-5-oxopentanoate => 5-Aminolevulinate. Reaction R02272. No gene is listed for this step.
Step 4: 5-Aminolevulinate => Porphobilinogen. Reaction R00036. No gene is listed for this step.
Step 5: Porphobilinogen => Hydroxymethylbilane. 4 Porphobilinogen + H2O <=> Hydroxymethylbilane + 4 Ammonia (R00084, EC 2.5.1.61). Catalysed by hydroxymethylbilane synthase: l(3)02640 (105617978).
Step 6: Hydroxymethylbilane => Uroporphyrinogen III. Hydroxymethylbilane <=> Uroporphyrinogen III + H2O (R03165, EC 4.2.1.75). Catalysed by uroporphyrinogen-III synthase: Uros1 (105617015).
Step 7: Uroporphyrinogen III => Coproporphyrinogen III. Uroporphyrinogen III <=> Coproporphyrinogen III + 4 CO2 (R03197, EC 4.1.1.37). Catalysed by uroporphyrinogen decarboxylase: Urod (105627062).
Step 8: Coproporphyrinogen III => Protoporphyrinogen IX. Coproporphyrinogen III + Oxygen <=> Protoporphyrinogen IX + 2 CO2 + 2 H2O (R03220, EC 1.3.3.3). Catalysed by coproporphyrinogen III oxidase: Coprox (105621991).
Step 9: Protoporphyrinogen IX => Protoporphyrin. Protoporphyrinogen IX + 3 Oxygen <=> Protoporphyrin + 3 Hydrogen peroxide (R03222, EC 1.3.3.4). Catalysed by protoporphyrinogen/coproporphyrinogen III oxidase: Ppox (105619375).
Step 10: Protoporphyrin => Heme. Protoporphyrin + Fe2+ <=> Heme + 2 H+ (R00310, EC 4.98.1.1). Catalysed by protoporphyrin/coproporphyrin ferrochelatase: FeCH (105625760).

## Reaction sequence 9 (genes listed for only part of it)
Step 1: 4-Hydroxybenzoate + all-trans-Polyprenyl diphosphate => 4-Hydroxy-3-polyprenylbenzoate. all-trans-Polyprenyl diphosphate + 4-Hydroxybenzoate <=> 4-Hydroxy-3-polyprenylbenzoate + Diphosphate (R05000, EC 2.5.1.39). Catalysed by 4-hydroxybenzoate polyprenyltransferase: Coq2 (105624434).
Step 2: 4-Hydroxy-3-polyprenylbenzoate => 3,4-Dihydroxy-5-polyprenylbenzoate. 4-Hydroxy-3-polyprenylbenzoate + 2 Reduced [2Fe-2S] ferredoxin + Oxygen + 2 H+ <=> 3,4-Dihydroxy-5-polyprenylbenzoate + 2 Oxidized [2Fe-2S] ferredoxin + H2O (R08770, EC 1.14.15.45). Catalysed by 4-hydroxy-3-polyprenylbenzoate 5-hydroxylase / 2-methoxy-6-polyprenylphenol 4-hydroxylase: Coq6 (105620357).
Step 3: 3,4-Dihydroxy-5-polyprenylbenzoate => 3-Methoxy-4-hydroxy-5-polyprenylbenzoate. 3,4-Dihydroxy-5-polyprenylbenzoate + S-Adenosyl-L-methionine <=> 3-Methoxy-4-hydroxy-5-polyprenylbenzoate + S-Adenosyl-L-homocysteine (R08771, EC 2.1.1.114). Catalysed by polyprenyldihydroxybenzoate methyltransferase / 3-demethylubiquinol 3-O-methyltransferase: 105619456, 105620929, 105624786.
Step 4: 3-Methoxy-4-hydroxy-5-polyprenylbenzoate => 2-Polyprenyl-6-methoxyphenol. Reaction R08772. No gene is listed for this step.
Step 5: 2-Polyprenyl-6-methoxyphenol => 2-Methoxy-6-all-trans-polyprenyl-1,4-benzoquinol. 2-Polyprenyl-6-methoxyphenol + 2 Reduced [2Fe-2S] ferredoxin + Oxygen + 2 H+ <=> 2-Methoxy-6-all-trans-polyprenyl-1,4-benzoquinol + 2 Oxidized [2Fe-2S] ferredoxin + H2O (R13426, EC 1.14.15.46). Catalysed by 4-hydroxy-3-polyprenylbenzoate 5-hydroxylase / 2-methoxy-6-polyprenylphenol 4-hydroxylase: Coq6.
Step 6: 2-Methoxy-6-all-trans-polyprenyl-1,4-benzoquinol => 5-Methoxy-2-methyl-3-(all-trans-polyprenyl)benzene-1,4-diol. S-Adenosyl-L-methionine + 2-Methoxy-6-all-trans-polyprenyl-1,4-benzoquinol <=> S-Adenosyl-L-homocysteine + 5-Methoxy-2-methyl-3-(all-trans-polyprenyl)benzene-1,4-diol (R09737, EC 2.1.1.201). Catalysed by 2-methoxy-6-polyprenyl-1,4-benzoquinol methylase: Coq5 (105619983).
Step 7: 5-Methoxy-2-methyl-3-(all-trans-polyprenyl)benzene-1,4-diol => 2-Polyprenyl-3-methyl-6-methoxy-1,4-benzoquinone. Reaction R13456. No gene is listed for this step.
Step 8: 2-Polyprenyl-3-methyl-6-methoxy-1,4-benzoquinone => 2-Polyprenyl-3-methyl-5-hydroxy-6-methoxy-1,4-benzoquinone. 2-Polyprenyl-3-methyl-6-methoxy-1,4-benzoquinone + NADH + Oxygen <=> 2-Polyprenyl-3-methyl-5-hydroxy-6-methoxy-1,4-benzoquinone + NAD+ + H2O (R13408, EC 1.14.13.253). Catalysed by 3-demethoxyubiquinone 3-hydroxylase (NADH): Coq7 (105627736).
Step 9: 2-Polyprenyl-3-methyl-5-hydroxy-6-methoxy-1,4-benzoquinone => Ubiquinone. 2-Polyprenyl-3-methyl-5-hydroxy-6-methoxy-1,4-benzoquinone + S-Adenosyl-L-methionine <=> Ubiquinone + S-Adenosyl-L-homocysteine (R08781, EC 2.1.1.64). Catalysed by polyprenyldihydroxybenzoate methyltransferase / 3-demethylubiquinol 3-O-methyltransferase: 105619456, 105620929, 105624786.

## Reaction sequence 10
Step 1: L-Glutamine => Carbamoyl phosphate. 2 ATP + L-Glutamine + HCO3- + H2O <=> 2 ADP + Orthophosphate + L-Glutamate + Carbamoyl phosphate (R00575, EC 6.3.5.5). Catalysed by carbamoyl-phosphate synthase / aspartate carbamoyltransferase / dihydroorotase: rudimentary (105618642).
Step 2: Carbamoyl phosphate => N-Carbamoyl-L-aspartate. Carbamoyl phosphate + L-Aspartate <=> Orthophosphate + N-Carbamoyl-L-aspartate (R01397, EC 2.1.3.2). Catalysed by carbamoyl-phosphate synthase / aspartate carbamoyltransferase / dihydroorotase: rudimentary.
Step 3: N-Carbamoyl-L-aspartate => (S)-Dihydroorotate. (S)-Dihydroorotate + H2O <=> N-Carbamoyl-L-aspartate (R01993, EC 3.5.2.3). Catalysed by carbamoyl-phosphate synthase / aspartate carbamoyltransferase / dihydroorotase: rudimentary.
Step 4: (S)-Dihydroorotate => Orotate. (S)-Dihydroorotate + Quinone <=> Orotate + Hydroquinone (R01868, EC 1.3.5.2). Catalysed by dihydroorotate dehydrogenase: Dhod (105625693).
Step 5: Orotate + 5-Phospho-alpha-D-ribose 1-diphosphate => Orotidine 5'-phosphate. Orotidine 5'-phosphate + Diphosphate <=> Orotate + 5-Phospho-alpha-D-ribose 1-diphosphate (R01870, EC 2.4.2.10). Catalysed by uridine monophosphate synthetase: r-l (105620030).
Step 6: Orotidine 5'-phosphate => UMP. Orotidine 5'-phosphate <=> UMP + CO2 (R00965, EC 4.1.1.23). Catalysed by uridine monophosphate synthetase: r-l.

## Reaction sequence 11 (genes listed for only part of it)
Step 1: D-Glucose 1-phosphate => UDP-glucose. UTP + D-Glucose 1-phosphate <=> Diphosphate + UDP-glucose (R00289, EC 2.7.7.9). Catalysed by UTP--glucose-1-phosphate uridylyltransferase: UGP (105619681).
Step 2: UDP-glucose => UDP-glucuronate. UDP-glucose + H2O + 2 NAD+ <=> UDP-glucuronate + 2 NADH + 2 H+ (R00286, EC 1.1.1.22). Catalysed by UDPglucose 6-dehydrogenase: sgl (105627279).
Step 3: UDP-glucuronate => beta-D-Glucuronoside. UDP-glucuronate + ROH <=> UDP + beta-D-Glucuronoside (R01383, EC 2.4.1.17). Catalysed by glucuronosyltransferase: 105617951, 105619380, 105621545, 105622512, 105623142, 105625600, 105625775, 105625777, 105626657.
Step 4: beta-D-Glucuronoside => D-Glucuronate. H2O + beta-D-Glucuronoside <=> D-Glucuronate + Alcohol (R01478, EC 3.2.1.31). Catalysed by beta-glucuronidase: 105619129.
Step 5: D-Glucuronate => L-Gulonate. L-Gulonate + NADP+ <=> D-Glucuronate + NADPH + H+ (R01481, EC 1.1.1.2). Catalysed by alcohol dehydrogenase (NADP+): 105617563, 105617568.
Step 6: L-Gulonate => L-Gulono-1,4-lactone. Reaction R02933. No gene is listed for this step.
Step 7: L-Gulono-1,4-lactone => Ascorbate. Reaction R03184 then R00647 or R10053. No gene is listed for this step.

## Reaction sequence 12 (genes listed for only part of it)
Step 1: L-Glutamyl-tRNA(Glu) => (S)-4-Amino-5-oxopentanoate. Reaction R04109. No gene is listed for this step.
Step 2: (S)-4-Amino-5-oxopentanoate => 5-Aminolevulinate. Reaction R02272. No gene is listed for this step.
Step 3: 5-Aminolevulinate => Porphobilinogen. Reaction R00036. No gene is listed for this step.
Step 4: Porphobilinogen => Hydroxymethylbilane. Reaction R00084 (l(3)02640), as in step 5 of reaction sequence 8.
Step 5: Hydroxymethylbilane => Uroporphyrinogen III. Reaction R03165 (Uros1), as in step 6 of reaction sequence 8.
Step 6: Uroporphyrinogen III => Coproporphyrinogen III. Reaction R03197 (Urod), as in step 7 of reaction sequence 8.
Step 7: Coproporphyrinogen III => Coproporphyrin III. Coproporphyrinogen III + 3 Oxygen <=> Coproporphyrin III + 3 Hydrogen peroxide (R04178, EC 1.3.3.15). Catalysed by protoporphyrinogen/coproporphyrinogen III oxidase: Ppox.
Step 8: Coproporphyrin III => Fe-coproporphyrin III. Fe-coproporphyrin III + 2 H+ <=> Coproporphyrin III + Fe2+ (R11329, EC 4.99.1.9). Catalysed by protoporphyrin/coproporphyrin ferrochelatase: FeCH.
Step 9: Fe-coproporphyrin III => Heme. Reaction R11522. No gene is listed for this step.

## Reaction sequence 13 (genes listed for only part of it)
Step 1: L-Tryptophan => L-Formylkynurenine. L-Tryptophan + Oxygen <=> L-Formylkynurenine (R00678, EC 1.13.11.11). Catalysed by tryptophan 2,3-dioxygenase: vermilion (105627134).
Step 2: L-Formylkynurenine => L-Kynurenine. L-Formylkynurenine + H2O <=> Formate + L-Kynurenine (R01959, EC 3.5.1.9). Catalysed by arylformamidase: KFase (105623022).
Step 3: L-Kynurenine => 3-Hydroxy-L-kynurenine. L-Kynurenine + Oxygen + NADPH + H+ <=> 3-Hydroxy-L-kynurenine + NADP+ + H2O (R01960, EC 1.14.13.9). Catalysed by kynurenine 3-monooxygenase: cn (105625933).
Step 4: 3-Hydroxy-L-kynurenine => 3-Hydroxyanthranilate. Reaction R02668. No gene is listed for this step.
Step 5: 3-Hydroxyanthranilate => 2-Amino-3-carboxymuconate semialdehyde. Reaction R02665. No gene is listed for this step.
Step 6: 2-Amino-3-carboxymuconate semialdehyde => Quinolinate. Quinolinate + H2O <=> 2-Amino-3-carboxymuconate semialdehyde (R04293). Non-enzymatic.
Step 7: Quinolinate => Nicotinate D-ribonucleotide. Reaction R03348. No gene is listed for this step.
Step 8: Nicotinate D-ribonucleotide => Deamino-NAD+. ATP + Nicotinate D-ribonucleotide <=> Diphosphate + Deamino-NAD+ (R03005, EC 2.7.7.1, 2.7.7.18). Catalysed by nicotinamide mononucleotide adenylyltransferase: Nmnat (105626232).
Step 9: Deamino-NAD+ => NAD+. ATP + Deamino-NAD+ + L-Glutamine + H2O <=> AMP + Diphosphate + NAD+ + L-Glutamate (R00257, EC 6.3.5.1). Catalysed by NAD+ synthase (glutamine-hydrolysing): Nadsyn (105618253).

## Reaction sequence 14
Step 1: Octanoyl-[acp] => [Lipoyl-carrier protein E2]-N6-octanoyl-L-lysine. Octanoyl-[acp] + Lipoyl-carrier protein E2 <=> [Lipoyl-carrier protein E2]-N6-octanoyl-L-lysine + Acyl-carrier protein (R12427, EC 2.3.1.181). Catalysed by lipoyltransferase 1: Lipt1.
Step 2: [Lipoyl-carrier protein E2]-N6-octanoyl-L-lysine => Enzyme N6-(dihydrolipoyl)lysine. [Lipoyl-carrier protein E2]-N6-octanoyl-L-lysine + [Fe-S] cluster scaffold protein carrying a [4Fe-4S]2+ cluster + 2 S-Adenosyl-L-methionine + 2 Reduced [2Fe-2S] ferredoxin + 8 H+ <=> Enzyme N6-(dihydrolipoyl)lysine + [Fe-S] cluster scaffold protein + 2 Hydrogen sulfide + 4 Fe2+ + 2 L-Methionine + 2 5'-Deoxyadenosine + 2 Oxidized [2Fe-2S] ferredoxin (R12423, EC 2.8.1.8). Catalysed by lipoyl synthase: Las.
Step 3: From the substrate of step 1: Octanoyl-[acp] => [Glycine cleavage system H]-N6-octanoyl-L-lysine. Reaction R12428 (Lipt2), as in step 1 of reaction sequence 6.
Step 4: [Glycine cleavage system H]-N6-octanoyl-L-lysine => Dihydrolipoylprotein. Reaction R12424 (Las), as in step 2 of reaction sequence 6.

## Further reactions
* Malonyl-[acp] methyl ester => 3-Ketoglutaryl-[acp] methyl ester. Malonyl-[acp] methyl ester + Malonyl-[acyl-carrier protein] <=> 3-Ketoglutaryl-[acp] methyl ester + CO2 + Acyl-carrier protein (R10115, EC 2.3.1.179). Catalysed by 3-oxoacyl-[acyl-carrier-protein] synthase II: 105619582.
* Glutaryl-[acp] methyl ester => 3-Ketopimeloyl-[acp] methyl ester. Glutaryl-[acp] methyl ester + Malonyl-[acyl-carrier protein] <=> 3-Ketopimeloyl-[acp] methyl ester + CO2 + Acyl-carrier protein (R10119, EC 2.3.1.179). Catalysed by 3-oxoacyl-[acyl-carrier-protein] synthase II: 105619582.
* Riboflavin => FMN. ATP + Riboflavin <=> ADP + FMN (R00549, EC 2.7.1.26). Catalysed by riboflavin kinase: Rfk (105620746).
* FMN => FAD. ATP + FMN <=> Diphosphate + FAD (R00161, EC 2.7.7.2). Catalysed by FAD synthetase: 105625699.
* 5-Methoxy-2-methyl-3-(all-trans-polyprenyl)benzene-1,4-diol => 3-Demethylubiquinol. 5-Methoxy-2-methyl-3-(all-trans-polyprenyl)benzene-1,4-diol + Reduced acceptor + Oxygen <=> 3-Demethylubiquinol + Acceptor + H2O (R12067, EC 1.14.99.60). Catalysed by 3-demethoxyubiquinol 3-hydroxylase: Coq7.
* Cob(II)yrinate a,c diamide => Adenosyl cobyrinate a,c diamide. 2 ATP + 2 Cob(II)yrinate a,c diamide + [Reduced NADPH---hemoprotein reductase] <=> 2 Triphosphate + 2 Adenosyl cobyrinate a,c diamide + [Oxidized NADPH---hemoprotein reductase] (R12184, EC 2.5.1.17). Catalysed by cob(I)alamin adenosyltransferase: 105627800.
* D-Fructose 6-phosphate => D-Mannose 6-phosphate. D-Mannose 6-phosphate <=> D-Fructose 6-phosphate (R00772, EC 5.3.1.8). Catalysed by mannose-6-phosphate isomerase: Mpi (105617589).
* D-Mannose 6-phosphate <=> D-Mannose 1-phosphate (R01818, EC 5.4.2.8). Catalysed by phosphomannomutase: Pmm2 (105621829).
* D-Mannose 1-phosphate => GDP-mannose. GTP + D-Mannose 1-phosphate <=> Diphosphate + GDP-mannose (R00885, EC 2.7.7.13). Catalysed by mannose-1-phosphate guanylyltransferase: Gmppb (105618840), Gmppa (105627298).
* Glycine => 5-Aminolevulinate. Succinyl-CoA + Glycine <=> 5-Aminolevulinate + CoA + CO2 (R00830, EC 2.3.1.37). Catalysed by 5-aminolevulinate synthase: Alas (105625180).
* Dihydropteroate => Dihydrofolate. ATP + Dihydropteroate + L-Glutamate <=> ADP + Orthophosphate + Dihydrofolate (R02237, EC 6.3.2.17). Catalysed by folylpolyglutamate synthase: Fpgs1 (105624648).
* Dihydrofolate <=> Tetrahydrofolate. Tetrahydrofolate + NAD+ <=> Dihydrofolate + NADH + H+ (R00936, EC 1.5.1.3). Catalysed by dihydrofolate reductase: Dhfr (105618525).
* Dihydrofolate <=> Tetrahydrofolate. Tetrahydrofolate + NADP+ <=> Dihydrofolate + NADPH + H+ (R00939, EC 1.5.1.3). Catalysed by dihydrofolate reductase: Dhfr.
* 2-Oxo-3-hydroxy-4-phosphobutanoate <=> O-Phospho-4-hydroxy-L-threonine. O-Phospho-4-hydroxy-L-threonine + 2-Oxoglutarate <=> 2-Oxo-3-hydroxy-4-phosphobutanoate + L-Glutamate (R05085, EC 2.6.1.52). Catalysed by phosphoserine aminotransferase: 105627669.
* Pyridoxine phosphate => Pyridoxal phosphate. Pyridoxine phosphate + Oxygen <=> Hydrogen peroxide + Pyridoxal phosphate (R00278, EC 1.4.3.5). Catalysed by pyridoxamine 5'-phosphate oxidase: 105618536, 105622868.
* Thiamin monophosphate => Thiamine. Thiamin monophosphate + H2O <=> Thiamine + Orthophosphate (R02135, EC 3.1.3.1). Catalysed by alkaline phosphatase: 105618836, Alp12 (105623822), 105627013.
* Thiamine => Thiamin diphosphate. ATP + Thiamine <=> AMP + Thiamin diphosphate (R00619, EC 2.7.6.2). Catalysed by thiamine pyrophosphokinase: 105627568.
* L-Valine <=> 3-Methyl-2-oxobutanoic acid. L-Valine + 2-Oxoglutarate <=> 3-Methyl-2-oxobutanoic acid + L-Glutamate (R01214, EC 2.6.1.42). Catalysed by branched-chain amino acid aminotransferase: Bcat (105625038).
* 3-Aminopropanal => beta-Alanine. 3-Aminopropanal + NAD+ + H2O <=> beta-Alanine + NADH + H+ (R00904, EC 1.2.1.3). Catalysed by aldehyde dehydrogenase (NAD+): 105617526, Aldh (105623312).
* 7,8-Dihydroneopterin 3'-triphosphate => 7,8-Dihydroneopterin. 7,8-Dihydroneopterin 3'-triphosphate + 3 H2O <=> 7,8-Dihydroneopterin + 3 Orthophosphate (R04620, EC 3.1.3.1). Catalysed by alkaline phosphatase: 105618836, Alp12, 105627013.
* Phylloquinol => Vitamin K1 epoxide. Gla protein + Vitamin K1 epoxide + H2O <=> Gla protein precursor + Phylloquinol + CO2 + Oxygen (R05144, EC 4.1.1.90). Catalysed by vitamin K-dependent gamma-carboxylase: GC (105624485).
* Vitamin K1 epoxide => Phylloquinone. Phylloquinone + Oxidized dithiothreitol + H2O <=> Vitamin K1 epoxide + Dithiothreitol (R03511, EC 1.17.4.4). Catalysed by vitamin-K-epoxide reductase (warfarin-sensitive): Vkor (105624125).
* Heme => Heme O. Heme + H2O + trans,trans-Farnesyl diphosphate <=> Heme O + Diphosphate (R07411, EC 2.5.1.141). Catalysed by heme o synthase: Cox10 (105622980).
* Heme O => Heme A. Heme O + H2O + 2 Acceptor <=> Heme A + 2 Reduced acceptor (R07412, EC 1.17.99.9). Catalysed by heme a synthase: 105617289.
* GTP => 7,8-Dihydroneopterin 3'-triphosphate. GTP + H2O <=> 7,8-Dihydroneopterin 3'-triphosphate + Formate (R00424, EC 3.5.4.16). Catalysed by GTP cyclohydrolase IA: Pu (105617052).
* 7,8-Dihydroneopterin 3'-triphosphate => 6-Pyruvoyltetrahydropterin. 7,8-Dihydroneopterin 3'-triphosphate <=> 6-Pyruvoyltetrahydropterin + Triphosphate (R04286, EC 4.2.3.12). Catalysed by 6-pyruvoyltetrahydropterin/6-carboxytetrahydropterin synthase: purple (105625080).
* 6-Pyruvoyltetrahydropterin => Tetrahydrobiopterin. Tetrahydrobiopterin + 2 NADP+ <=> 6-Pyruvoyltetrahydropterin + 2 NADPH + 2 H+ (R08208, EC 1.1.1.153). Catalysed by sepiapterin reductase: Sptr (105621264).
* Menaquinol => 2,3-Epoxymenaquinone. 2,3-Epoxymenaquinone + Gla protein + H2O <=> Menaquinol + Gla protein precursor + CO2 + Oxygen (R09991, EC 4.1.1.90). Catalysed by vitamin K-dependent gamma-carboxylase: GC.
* 2,3-Epoxymenaquinone => Menaquinone. 2,3-Epoxymenaquinone + Dithiothreitol <=> Menaquinone + Oxidized dithiothreitol + H2O (R09992, EC 1.17.4.4). Catalysed by vitamin-K-epoxide reductase (warfarin-sensitive): Vkor.
* NAD+ => NADP+. ATP + NAD+ <=> ADP + NADP+ (R00104, EC 2.7.1.23). Catalysed by NAD+ kinase: 105623826, Nadk2 (105624134), 105625748.
* Dihydrofolate <=> Folate. Dihydrofolate + NAD+ <=> Folate + NADH + H+ (R02235, EC 1.5.1.3). Catalysed by dihydrofolate reductase: Dhfr.
* Folate => Tetrahydrofolate. Tetrahydrofolate + 2 NAD+ <=> Folate + 2 NADH + 2 H+ (R00937, EC 1.5.1.3). Catalysed by dihydrofolate reductase: Dhfr.
* Tetrahydrofolate <=> THF-L-glutamate. ATP + Tetrahydrofolate + L-Glutamate <=> ADP + Orthophosphate + THF-L-glutamate (R00942, EC 6.3.2.17). Catalysed by folylpolyglutamate synthase: Fpgs1.
* Folate => Tetrahydrofolate. Tetrahydrofolate + 2 NADP+ <=> Folate + 2 NADPH + 2 H+ (R00940, EC 1.5.1.3). Catalysed by dihydrofolate reductase: Dhfr.
* Dihydrofolate <=> Folate. Dihydrofolate + NADP+ <=> Folate + NADPH + H+ (R02236, EC 1.5.1.3). Catalysed by dihydrofolate reductase: Dhfr.
* Enzyme N6-(dihydrolipoyl)lysine <=> Enzyme N6-(lipoyl)lysine. Enzyme N6-(dihydrolipoyl)lysine + NAD+ <=> Enzyme N6-(lipoyl)lysine + NADH + H+ (R07618, EC 1.8.1.4). Catalysed by dihydrolipoyl dehydrogenase: 105622182.
* Pyridoxal <=> Pyridoxal phosphate. Pyridoxal phosphate + H2O <=> Pyridoxal + Orthophosphate (R00173, EC 3.1.3.74). Catalysed by pyridoxal phosphate phosphatase PHOSPHO2: 105621298.
* Pyridoxal <=> Pyridoxal phosphate. ATP + Pyridoxal <=> ADP + Pyridoxal phosphate (R00174, EC 2.7.1.35). Catalysed by pyridoxine kinase: Pdxk (105625145).
* L-Methionine => S-Adenosyl-L-methionine. Orthophosphate + Diphosphate + S-Adenosyl-L-methionine <=> ATP + L-Methionine + H2O (R00177, EC 2.5.1.6). Catalysed by S-adenosylmethionine synthetase: Sam-S (105623300).
* Nicotinate => Nicotinate D-ribonucleotide. Nicotinate D-ribonucleotide + Diphosphate + ADP + Orthophosphate <=> Nicotinate + 5-Phospho-alpha-D-ribose 1-diphosphate + ATP + H2O + H+ (R01724, EC 6.3.4.21). Catalysed by nicotinate phosphoribosyltransferase: Naprt (105619373).
* Cob(I)alamin => Cobamide coenzyme. ATP + Cob(I)alamin <=> Triphosphate + Cobamide coenzyme (R01492, EC 2.5.1.17). Catalysed by cob(I)alamin adenosyltransferase: 105627800.
* Pyridoxine <=> Pyridoxine phosphate. ATP + Pyridoxine <=> ADP + Pyridoxine phosphate (R01909, EC 2.7.1.35). Catalysed by pyridoxine kinase: Pdxk.
* Pyridoxine <=> Pyridoxine phosphate. Pyridoxine + Orthophosphate <=> Pyridoxine phosphate + H2O (R01911, EC 3.1.3.74). Catalysed by pyridoxal phosphate phosphatase PHOSPHO2: 105621298.
* Retinol <=> Retinal. Retinol + NAD+ <=> Retinal + NADH + H+ (R02124, EC 1.1.1.105). Catalysed by all-trans-retinol dehydrogenase (NAD+): 105620170, 105623670, 105623671, 105623693, 105623936, firl (105624389), Ldsdh1 (105625104), 105625156.
* 3-(4-Hydroxyphenyl)pyruvate => Homogentisate. 3-(4-Hydroxyphenyl)pyruvate + Oxygen <=> Homogentisate + CO2 (R02521, EC 1.13.11.27). Catalysed by 4-hydroxyphenylpyruvate dioxygenase: Hpd (105619292).
* L-Cysteine => [Enzyme]-S-sulfanylcysteine. [Enzyme]-cysteine + L-Cysteine <=> [Enzyme]-S-sulfanylcysteine + L-Alanine (R07460, EC 2.8.1.7). Catalysed by cysteine desulfurase: Nfs1 (105618559).
* Retinol <=> Retinal. Retinol + NADP+ <=> Retinal + NADPH + H+ (R08379, EC 1.1.1.300). Catalysed by retinol dehydrogenase 12: 105626379.
* 7,8-Dihydrobiopterin => Tetrahydrobiopterin. Tetrahydrobiopterin + NADP+ <=> 7,8-Dihydrobiopterin + NADPH + H+ (R11765, EC 1.5.1.3). Catalysed by dihydrofolate reductase: Dhfr.
* THF-polyglutamate <=> THF-polyglutamate. ATP + THF-polyglutamate(n) + L-Glutamate <=> ADP + Orthophosphate + THF-polyglutamate(n+1) (R04241, EC 6.3.2.17). Catalysed by folylpolyglutamate synthase: Fpgs1.
* THF-polyglutamate => Tetrahydrofolate. THF-polyglutamate + (n-1) H2O <=> Tetrahydrofolate + (n-1) L-Glutamate (R04242, EC 3.4.19.9). Catalysed by gamma-glutamyl hydrolase: 105627444.

Name of this pathway: Biosynthesis of cofactors - Atta cephalotes (leaf cutting ant)
KEGG pathway acep01240
Class: Pathway map

## Modules complete in this genome
* Adenine ribonucleotide biosynthesis, IMP => ADP,ATP (M00049)
* Pyrimidine ribonucleotide biosynthesis, UMP => UDP/UTP,CDP/CTP (M00052)
* C1-unit interconversion, eukaryotes (M00141)
* Glutathione biosynthesis, glutamate => glutathione (M00118)
* Coenzyme A biosynthesis, pantothenate => CoA (M00120)
* Tetrahydrobiopterin biosynthesis, GTP => BH4 (M00842)
* Lipoic acid biosynthesis, eukaryotes, octanoyl-ACP => dihydrolipoyl-H (M00882)
* Lipoic acid biosynthesis, animals and bacteria, octanoyl-ACP => dihydrolipoyl-H => dihydrolipoyl-E2 (M00883)
* Molybdenum cofactor biosynthesis, GTP => molybdenum cofactor (M00880)
